Butanoate metabolism in Bacillus cereus Rock1 15
Subsystem of AGORA2 Bacillus cereus Rock1 15, a genome-scale metabolic model of Bacillus cereus Rock1 15, version 2.01. It holds 13 reactions and 25 genes.

1. Acetyl-CoA:acetoacetyl-CoA transferase, reversible, EC 2.8.3.8
   Acetoacetyl-CoA + Acetate ⇌ Acetoacetate + Acetyl-CoA  (cytosol)
   Genes: BCERE0018_RS10350 and BCERE0018_RS10355

2. (R)-3-Hydroxybutanoate:NAD+ oxidoreductase, EC 1.1.1.30
   (R)-3-hydroxybutyrate + NAD+ ⇌ Acetoacetate + H+ + NADH  (cytosol)
   Genes: BCERE0018_RS19165 or WP_000258427.1

3. acetoin dehydrogenase complex, EC 2.3.1.190
   (R)-Acetoin + CoA + NAD+ ⇌ Acetaldehyde + Acetyl-CoA + H+ + NADH  (cytosol)
   Genes: BCERE0018_RS12790 and BCERE0018_RS12795 and BCERE0018_RS12805 and BCERE0018_RS12800

4. Acetyl-CoA:butyrate-CoA transferase, reversible, EC 2.8.3.8
   Acetate + Butanoyl-CoA ⇌ Acetyl-CoA + Butyrate  (cytosol)
   Genes: BCERE0018_RS10350 and BCERE0018_RS10355

5. Butyrate kinase, reversible, EC 2.7.2.7
   ATP + Butyrate ⇌ ADP + Butanoyl phosphate  (cytosol)
   Genes: BCERE0018_RS19850 or WP_000115781.1

6. acetolactate decarboxylase, EC 4.1.1.5
   (S)-2-Acetolactate + H+ → (R)-Acetoin + CO2  (cytosol)
   Genes: BCERE0018_RS04155 or WP_000215022.1

7. R R butanediol dehydrogenase, EC 1.1.1.4
   R R 2 3 Butanediol + NAD+ ⇌ (R)-Acetoin + H+ + NADH  (cytosol)
   Genes: BCERE0018_RS03135 or WP_000645827.1

8. Glutaconyl-1-CoA carboxy-lyase
   Glutaconoyl-CoA ⇌ crotonoyl-CoA(4-) + CO2  (cytosol)
   Genes: WP_002041140.1

9. acyl-CoA dehydrogenase (butanoyl-CoA), EC 1.3.8.1
   crotonoyl-CoA(4-) + H+ + NADH ⇌ Butanoyl-CoA + NAD+  (cytosol)
   Genes: BCERE0018_RS26045 or BCERE0018_RS14355 or BCERE0018_RS10570 or BCERE0018_RS23535 or BCERE0018_RS26050

10. acyl-CoA dehydrogenase (butanoyl-CoA)
   Butanoyl-CoA + FAD → crotonoyl-CoA(4-) + FADH2  (cytosol)
   Genes: BCERE0018_RS11445

11. Hydroxymethylglutaryl-CoA lyase, EC 4.1.3.4
   Hydroxymethylglutaryl-CoA → Acetoacetate + Acetyl-CoA  (cytosol)
   Genes: WP_000775436.1 or BCERE0018_RS11460

12. acetoacetyl-CoA reductase reversible
   Acetoacetyl-CoA + H+ + NADPH → (S)-3-hydroxybutanoyl-CoA(4-) + NADP+  (cytosol)
   Genes: (WP_000538874.1 or BCERE0018_RS26040) or (WP_000538874.1 or BCERE0018_RS26040)

13. (S,S)-Butane-2,3-diol:NAD+ oxidoreductase, EC 1.1.1.76
   (S,S)-2,3-Butanediol + NAD+ ⇌ (S)-Acetoin + H+ + NADH  (cytosol)
   Genes: BCERE0018_RS03135

Genes: BCERE0018_RS10350, BCERE0018_RS10355, BCERE0018_RS04155, WP_000215022.1, BCERE0018_RS26045, BCERE0018_RS14355, BCERE0018_RS10570, BCERE0018_RS23535, BCERE0018_RS26050, BCERE0018_RS11445, BCERE0018_RS12790, BCERE0018_RS12795, BCERE0018_RS12805, BCERE0018_RS12800, BCERE0018_RS19165, WP_000258427.1, BCERE0018_RS03135, WP_000645827.1, BCERE0018_RS19850, WP_000115781.1, WP_002041140.1, WP_000775436.1, BCERE0018_RS11460, WP_000538874.1, BCERE0018_RS26040